Butanoate metabolism in an organism or community that the file does not name
Subsystem of GCF_001718695.1 (allons42/eBiota), a genome-scale metabolic model of an organism or community that the file does not name. It holds 3 reactions and 5 genes.
The model file names no subsystems; reactions are grouped by the subsystem or pathway that their identifiers have in BiGG, VMH, KEGG or MetaCyc, so a group may be only a fragment of its pathway.

1. Acetoin dehydrogenase, EC 1.1.1.303
   Nicotinamide adenine dinucleotide + R Acetoin => H+ + Nicotinamide adenine dinucleotide - reduced + Diacetyl  (cytosol)
   Genes: WP_042586187.1

2. Acetoin dehydrogenase
   Nicotinamide adenine dinucleotide phosphate + R Acetoin => H+ + Nicotinamide adenine dinucleotide phosphate - reduced + Diacetyl  (cytosol)
   Genes: WP_042586187.1

3. HCO3 equilibration reaction, EC 4.2.1.1
   CO2 + H2O <=> H+ + Bicarbonate  (cytosol)
   Genes: WP_011880175.1 or WP_045579196.1 or WP_069238608.1 or WP_069239248.1 (can also be spontaneous)

Genes: WP_042586187.1, WP_011880175.1, WP_045579196.1, WP_069238608.1, WP_069239248.1